A KEGG organism pathway
Organism: Methanosarcina siciliae T4/M (Prokaryotes > Archaea > Methanobacteriota > Methanosarcina) (part 2 of 2)
Derived from the reference map by orthology, which does not show that the pathway is active here.

## Reaction sequence 12 (genes listed for only part of it)
Step 5: Porphobilinogen => Hydroxymethylbilane. 4 Porphobilinogen + H2O <=> Hydroxymethylbilane + 4 Ammonia (R00084, EC 2.5.1.61). Catalysed by hydroxymethylbilane synthase: MSSIT_0498.
Step 6: Hydroxymethylbilane => Uroporphyrinogen III. Hydroxymethylbilane <=> Uroporphyrinogen III + H2O (R03165, EC 4.2.1.75). Catalysed by uroporphyrinogen-III synthase: MSSIT_2682.
Step 7: Uroporphyrinogen III => Coproporphyrinogen III. Uroporphyrinogen III <=> Coproporphyrinogen III + 4 CO2 (R03197, EC 4.1.1.37). Catalysed by uroporphyrinogen decarboxylase: MSSIT_0751.
Step 8: Coproporphyrinogen III => Protoporphyrinogen IX. Reaction R03220 or R06895. No gene is listed for this step.
Step 9: Protoporphyrinogen IX => Protoporphyrin. Reaction R03222 or R09489 or R12605. No gene is listed for this step.
Step 10: Protoporphyrin => Heme. Reaction R00310. No gene is listed for this step.

## Reaction sequence 13 (genes listed for only part of it)
Step 1: Uroporphyrinogen III => Precorrin 2. Reaction R03194 (MSSIT_2683), as in step 1 of reaction sequence 11.
Step 2: Precorrin 2 => Precorrin 3A. S-Adenosyl-L-methionine + Precorrin 2 <=> S-Adenosyl-L-homocysteine + Precorrin 3A + H+ (R03948, EC 2.1.1.130). Catalysed by precorrin-2/cobalt-factor-2 C20-methyltransferase: MSSIT_3425.
Step 3: Precorrin 3A => Precorrin 3B. Reaction R05217. No gene is listed for this step.
Step 4: Precorrin 3B => Precorrin 4. S-Adenosyl-L-methionine + Precorrin 3B <=> S-Adenosyl-L-homocysteine + Precorrin 4 (R05180, EC 2.1.1.131). Catalysed by precorrin-3B C17-methyltransferase / cobalt-factor III methyltransferase: MSSIT_3429.
Step 5: Precorrin 4 => Precorrin 5. S-Adenosyl-L-methionine + Precorrin 4 <=> S-Adenosyl-L-homocysteine + Precorrin 5 (R05181, EC 2.1.1.133). Catalysed by precorrin-4/cobalt-precorrin-4 C11-methyltransferase: MSSIT_3426.
Step 6: Precorrin 5 => Precorrin 6X. Reaction R05219. No gene is listed for this step.
Step 7: Precorrin 6X => Precorrin 6Y. Reaction R05150. No gene is listed for this step.
Step 8: Precorrin 6Y => Precorrin 8X. Reaction R05149. No gene is listed for this step.
Step 9: Precorrin 8X <=> Hydrogenobyrinate (R05177, EC 5.4.99.61). Catalysed by precorrin-8X/cobalt-precorrin-8 methylmutase: MSSIT_3430.
Step 10: Hydrogenobyrinate => Hydrogenobyrinate a,c diamide. Hydrogenobyrinate + 2 L-Glutamine + 2 ATP + 2 H2O <=> Hydrogenobyrinate a,c diamide + 2 Orthophosphate + 2 L-Glutamate + 2 ADP (R05224, EC 6.3.5.9). Catalysed by cobyrinic acid a,c-diamide synthase: MSSIT_0076.
Step 11: Hydrogenobyrinate a,c diamide => Cob(II)yrinate a,c diamide. Hydrogenobyrinate a,c diamide + Cobalt ion + ATP + H2O <=> Cob(II)yrinate a,c diamide + Orthophosphate + ADP + H+ (R05227, EC 6.6.1.2). Catalysed by cobaltochelatase CobN: MSSIT_0310, MSSIT_0311, MSSIT_0312, MSSIT_0313, MSSIT_0775, MSSIT_0786.

## Reaction sequence 14 (genes listed for only part of it)
Step 1: L-Aspartate => Iminoaspartate. L-Aspartate + NAD+ <=> Iminoaspartate + NADH + H+ (R07410, EC 1.4.1.21). Catalysed by aspartate dehydrogenase: MSSIT_0849. Alternatively: L-Aspartate + NADP+ <=> Iminoaspartate + NADPH + H+ (R07407, EC 1.4.1.21). Catalysed by aspartate dehydrogenase: MSSIT_0849.
Step 2: Iminoaspartate => Quinolinate. Quinolinate + 2 H2O + Orthophosphate <=> Iminoaspartate + Glycerone phosphate (R04292, EC 2.5.1.72). Catalysed by quinolinate synthase: MSSIT_0850, MSSIT_2341.
Step 3: Quinolinate => Nicotinate D-ribonucleotide. Nicotinate D-ribonucleotide + Diphosphate + CO2 <=> Quinolinate + 5-Phospho-alpha-D-ribose 1-diphosphate (R03348, EC 2.4.2.19). Catalysed by nicotinate-nucleotide pyrophosphorylase (carboxylating): MSSIT_0275, MSSIT_0847.
Step 4: Nicotinate D-ribonucleotide => Deamino-NAD+. Reaction R03005. No gene is listed for this step.
Step 5: Deamino-NAD+ => NAD+. ATP + Deamino-NAD+ + Ammonia <=> AMP + Diphosphate + NAD+ (R00189, EC 6.3.1.5). Catalysed by NAD+ synthase: MSSIT_1092, MSSIT_3119.

## Reaction sequence 15 (genes listed for only part of it)
Step 1: Cob(II)yrinate a,c diamide => Adenosyl cobyrinate a,c diamide. 2 ATP + 2 Cob(II)yrinate a,c diamide + [Reduced NADPH---hemoprotein reductase] <=> 2 Triphosphate + 2 Adenosyl cobyrinate a,c diamide + [Oxidized NADPH---hemoprotein reductase] (R12184, EC 2.5.1.17). Catalysed by cob(I)alamin adenosyltransferase: MSSIT_1728.
Step 2: Adenosyl cobyrinate a,c diamide => Adenosyl cobyrinate hexaamide. Adenosyl cobyrinate a,c diamide + 4 L-Glutamine + 4 ATP + 4 H2O <=> Adenosyl cobyrinate hexaamide + 4 L-Glutamate + 4 Orthophosphate + 4 ADP (R05225, EC 6.3.5.10). Catalysed by adenosylcobyric acid synthase: MSSIT_2460.
Step 3: Adenosyl cobyrinate hexaamide => Adenosyl cobinamide. ATP + Adenosyl cobyrinate hexaamide + (R)-1-Aminopropan-2-ol <=> ADP + Orthophosphate + Adenosyl cobinamide (R07302, EC 6.3.1.10). Catalysed by adenosylcobinamide-phosphate synthase: MSSIT_0833.
Step 4: Adenosyl cobinamide => Adenosyl cobinamide phosphate. Reaction R05221 or R06558. No gene is listed for this step.
* Alternative to steps 3-4: Adenosyl cobyrinate hexaamide => Adenosyl cobinamide phosphate. Adenosyl cobyrinate hexaamide + D-1-Aminopropan-2-ol O-phosphate + ATP <=> Adenosyl cobinamide phosphate + ADP + Orthophosphate (R06529, EC 6.3.1.10). Catalysed by adenosylcobinamide-phosphate synthase: MSSIT_0833.
Step 5: Adenosyl cobinamide phosphate => Adenosine-GDP-cobinamide. Reaction R05222. No gene is listed for this step.
Step 6: New starting compound: Dimethylbenzimidazole => N1-(5-Phospho-alpha-D-ribosyl)-5,6-dimethylbenzimidazole. Reaction R04148. No gene is listed for this step.
Step 7: N1-(5-Phospho-alpha-D-ribosyl)-5,6-dimethylbenzimidazole => alpha-Ribazole. Reaction R04594. No gene is listed for this step.
Step 8: Adenosine-GDP-cobinamide + alpha-Ribazole => Cobamide coenzyme. Cobamide coenzyme + GMP <=> Adenosine-GDP-cobinamide + alpha-Ribazole (R05223, EC 2.7.8.26). Catalysed by adenosylcobinamide-GDP ribazoletransferase: MSSIT_0831.

## Reaction sequence 16 (genes listed for only part of it)
Step 1: GTP => 2,5-Diamino-6-(5-phospho-D-ribosylamino)pyrimidin-4(3H)-one. Reaction R00425. No gene is listed for this step.
Step 2: 2,5-Diamino-6-(5-phospho-D-ribosylamino)pyrimidin-4(3H)-one => 2,5-Diamino-6-(5-phospho-D-ribitylamino)pyrimidin-4(3H)-one. 2,5-Diamino-6-(5-phospho-D-ribosylamino)pyrimidin-4(3H)-one + NADH + H+ <=> 2,5-Diamino-6-(5-phospho-D-ribitylamino)pyrimidin-4(3H)-one + NAD+ (R09375, EC 1.1.1.302). Catalysed by 2,5-diamino-6-(ribosylamino)-4(3H)-pyrimidinone 5'-phosphate reductase: MSSIT_3554, MSSIT_3648. Alternatively: 2,5-Diamino-6-(5-phospho-D-ribosylamino)pyrimidin-4(3H)-one + NADPH + H+ <=> 2,5-Diamino-6-(5-phospho-D-ribitylamino)pyrimidin-4(3H)-one + NADP+ (R09376, EC 1.1.1.302). Catalysed by 2,5-diamino-6-(ribosylamino)-4(3H)-pyrimidinone 5'-phosphate reductase: MSSIT_3554, MSSIT_3648.
Step 3: 2,5-Diamino-6-(5-phospho-D-ribitylamino)pyrimidin-4(3H)-one => 5-Amino-6-(5'-phospho-D-ribitylamino)uracil. Reaction R09377. No gene is listed for this step.
Step 4: 5-Amino-6-(5'-phospho-D-ribitylamino)uracil => 5-Amino-6-(1-D-ribitylamino)uracil. Reaction R07280. No gene is listed for this step.
Step 5: New starting compound: D-Ribulose 5-phosphate => L-3,4-Dihydroxybutan-2-one 4-phosphate. D-Ribulose 5-phosphate <=> L-3,4-Dihydroxybutan-2-one 4-phosphate + Formate (R07281, EC 4.1.99.12). Catalysed by 3,4-dihydroxy 2-butanone 4-phosphate synthase: MSSIT_0471.
Step 6: 5-Amino-6-(1-D-ribitylamino)uracil + L-3,4-Dihydroxybutan-2-one 4-phosphate => 6,7-Dimethyl-8-(D-ribityl)lumazine. 5-Amino-6-(1-D-ribitylamino)uracil + L-3,4-Dihydroxybutan-2-one 4-phosphate <=> 6,7-Dimethyl-8-(D-ribityl)lumazine + 2 H2O + Orthophosphate (R04457, EC 2.5.1.78). Catalysed by 6,7-dimethyl-8-ribityllumazine synthase: MSSIT_1808.
Step 7: 6,7-Dimethyl-8-(D-ribityl)lumazine => Riboflavin. 2 6,7-Dimethyl-8-(D-ribityl)lumazine <=> Riboflavin + 5-Amino-6-(1-D-ribitylamino)uracil (R00066, EC 2.5.1.9). Catalysed by riboflavin synthase: MSSIT_1809.
Step 8: Riboflavin => FMN. Reaction R00549. No gene is listed for this step.
Step 9: FMN => FAD. Reaction R00161. No gene is listed for this step.

## Reaction sequence 17 (genes listed for only part of it)
Step 1: 3-Methyl-2-oxobutanoic acid => 2-Dehydropantoate. Reaction R01226. No gene is listed for this step.
Step 2: 2-Dehydropantoate => (R)-Pantoate. Reaction R02472. No gene is listed for this step.
Step 3: (R)-Pantoate => (R)-4-Phosphopantoate. ATP + (R)-Pantoate <=> ADP + (R)-4-Phosphopantoate (R09378, EC 2.7.1.169). Catalysed by pantoate kinase: MSSIT_0950.
Step 4: (R)-4-Phosphopantoate => D-4'-Phosphopantothenate. ATP + (R)-4-Phosphopantoate + beta-Alanine <=> AMP + Diphosphate + D-4'-Phosphopantothenate (R09379, EC 6.3.2.36). Catalysed by 4-phosphopantoate---beta-alanine ligase: MSSIT_0951.
Step 5: D-4'-Phosphopantothenate => (R)-4'-Phosphopantothenoyl-L-cysteine. CTP + D-4'-Phosphopantothenate + L-Cysteine <=> CMP + Diphosphate + (R)-4'-Phosphopantothenoyl-L-cysteine (R04231, EC 6.3.2.5). Catalysed by phosphopantothenoylcysteine decarboxylase / phosphopantothenate---cysteine ligase: MSSIT_0949.
Step 6: (R)-4'-Phosphopantothenoyl-L-cysteine => Pantetheine 4'-phosphate. (R)-4'-Phosphopantothenoyl-L-cysteine <=> Pantetheine 4'-phosphate + CO2 (R03269, EC 4.1.1.36). Catalysed by phosphopantothenoylcysteine decarboxylase / phosphopantothenate---cysteine ligase: MSSIT_0949.
Step 7: Pantetheine 4'-phosphate => Dephospho-CoA. ATP + Pantetheine 4'-phosphate <=> Diphosphate + Dephospho-CoA (R03035, EC 2.7.7.3). Catalysed by pantetheine-phosphate adenylyltransferase: MSSIT_1002.
Step 8: Dephospho-CoA => CoA. GTP + Dephospho-CoA <=> GDP + CoA (R12608, EC 2.7.1.237). Catalysed by GTP-dependent dephospho-CoA kinase: MSSIT_3101.

## Reaction sequence 18 (genes listed for only part of it)
Step 1: Tetrahydrofolate => 5,10-Methylenetetrahydrofolate. 5,10-Methylenetetrahydrofolate + Glycine + H2O <=> Tetrahydrofolate + L-Serine (R00945, EC 2.1.2.1). Catalysed by glycine hydroxymethyltransferase: MSSIT_1097.
Step 2: 5,10-Methylenetetrahydrofolate <=> 5,10-Methenyltetrahydrofolate. 5,10-Methylenetetrahydrofolate + NADP+ <=> 5,10-Methenyltetrahydrofolate + NADPH (R01220, EC 1.5.1.5). Catalysed by methylenetetrahydrofolate dehydrogenase (NADP+) / methenyltetrahydrofolate cyclohydrolase: MSSIT_1098.
Step 3: 5,10-Methenyltetrahydrofolate <=> 10-Formyltetrahydrofolate. 5,10-Methenyltetrahydrofolate + H2O <=> 10-Formyltetrahydrofolate + H+ (R01655, EC 3.5.4.9). Catalysed by methylenetetrahydrofolate dehydrogenase (NADP+) / methenyltetrahydrofolate cyclohydrolase: MSSIT_1098.
Step 4: 10-Formyltetrahydrofolate => Tetrahydrofolate. Reaction R00943. No gene is listed for this step.

## Further reactions
* 3-Ketoglutaryl-[acp] methyl ester => 3-Hydroxyglutaryl-[acp] methyl ester. 3-Ketoglutaryl-[acp] methyl ester + NADPH + H+ <=> 3-Hydroxyglutaryl-[acp] methyl ester + NADP+ (R10116, EC 1.1.1.100). Catalysed by 3-oxoacyl-[acyl-carrier protein] reductase: MSSIT_2052.
* 3-Ketopimeloyl-[acp] methyl ester => 3-Hydroxypimeloyl-[acp] methyl ester. 3-Ketopimeloyl-[acp] methyl ester + NADPH + H+ <=> 3-Hydroxypimeloyl-[acp] methyl ester + NADP+ (R10120, EC 1.1.1.100). Catalysed by 3-oxoacyl-[acyl-carrier protein] reductase: MSSIT_2052.
* Adenylyl-[sulfur-carrier protein] => Thiocarboxy-[sulfur-carrier protein]. [Enzyme]-S-sulfanylcysteine + Adenylyl-[sulfur-carrier protein] + Reduced acceptor <=> AMP + Thiocarboxy-[sulfur-carrier protein] + [Enzyme]-cysteine + Acceptor (R07461, EC 2.8.1.4). Catalysed by tRNA uracil 4-sulfurtransferase: MSSIT_1532.
* 4-Hydroxy-3-polyprenylbenzoate => 2-Polyprenylphenol. 2-Polyprenylphenol + CO2 <=> 4-Hydroxy-3-polyprenylbenzoate (R04985, EC 4.1.1.98). Catalysed by flavin prenyltransferase: MSSIT_0631.
* L-Formylkynurenine => L-Kynurenine. L-Formylkynurenine + H2O <=> Formate + L-Kynurenine (R01959, EC 3.5.1.9). Catalysed by arylformamidase: MSSIT_3153.
* D-Mannose 1-phosphate => GDP-mannose. GTP + D-Mannose 1-phosphate <=> Diphosphate + GDP-mannose (R00885, EC 2.7.7.13). Catalysed by mannose-1-phosphate guanylyltransferase: MSSIT_2618.
* 6-(Hydroxymethyl)-7,8-dihydropterin => Dihydropteroate. 6-(Hydroxymethyl)-7,8-dihydropterin + 4-Aminobenzoate <=> Dihydropteroate + H2O (R03066, EC 2.5.1.15). Catalysed by dihydropteroate synthase: MSSIT_1099.
* 6-Hydroxymethyl-7,8-dihydropterin diphosphate => Dihydropteroate. 6-Hydroxymethyl-7,8-dihydropterin diphosphate + 4-Aminobenzoate <=> Diphosphate + Dihydropteroate (R03067, EC 2.5.1.15). Catalysed by dihydropteroate synthase: MSSIT_1099.
* D-Glucose 1-phosphate => UDP-glucose. UTP + D-Glucose 1-phosphate <=> Diphosphate + UDP-glucose (R00289, EC 2.7.7.9). Catalysed by UTP--glucose-1-phosphate uridylyltransferase: MSSIT_3726.
* UDP-glucose => UDP-glucuronate. UDP-glucose + H2O + 2 NAD+ <=> UDP-glucuronate + 2 NADH + 2 H+ (R00286, EC 1.1.1.22). Catalysed by UDPglucose 6-dehydrogenase: MSSIT_3725.
* 2-Oxo-3-hydroxy-4-phosphobutanoate <=> O-Phospho-4-hydroxy-L-threonine. O-Phospho-4-hydroxy-L-threonine + 2-Oxoglutarate <=> 2-Oxo-3-hydroxy-4-phosphobutanoate + L-Glutamate (R05085, EC 2.6.1.52). Catalysed by phosphoserine aminotransferase: MSSIT_2148.
* Thiamin monophosphate => Thiamine. Thiamin monophosphate + H2O <=> Thiamine + Orthophosphate (R02135, EC 3.1.3.1). Catalysed by alkaline phosphatase: MSSIT_3637.
* L-Valine <=> 3-Methyl-2-oxobutanoic acid. L-Valine + 2-Oxoglutarate <=> 3-Methyl-2-oxobutanoic acid + L-Glutamate (R01214, EC 2.6.1.42). Catalysed by branched-chain amino acid aminotransferase: MSSIT_3630.
* L-Aspartate => beta-Alanine. L-Aspartate <=> beta-Alanine + CO2 (R00489, EC 4.1.1.11). Catalysed by tyrosine decarboxylase / aspartate 1-decarboxylase: MSSIT_3970.
* D-Ribose 5-phosphate + D-Glyceraldehyde 3-phosphate + L-Glutamine => Pyridoxal phosphate. D-Ribose 5-phosphate + D-Glyceraldehyde 3-phosphate + L-Glutamine <=> Pyridoxal phosphate + L-Glutamate + 3 H2O + Orthophosphate (R10089, EC 4.3.3.6). Catalysed by pyridoxal 5'-phosphate synthase pdxS subunit: MSSIT_1969; pyridoxal 5'-phosphate synthase pdxT subunit: MSSIT_1968.
* 7,8-Dihydroneopterin 3'-triphosphate => 7,8-Dihydroneopterin. 7,8-Dihydroneopterin 3'-triphosphate + 3 H2O <=> 7,8-Dihydroneopterin + 3 Orthophosphate (R04620, EC 3.1.3.1). Catalysed by alkaline phosphatase: MSSIT_3637.
* Phylloquinone => Phylloquinol. Phylloquinone + NADH + H+ <=> Phylloquinol + NAD+ (R03816, EC 1.6.5.2). Catalysed by NAD(P)H dehydrogenase (quinone): MSSIT_0119, MSSIT_0279; NAD(P)H dehydrogenase (quinone): MSSIT_2904.
* 7,8-Dihydroneopterin 3'-triphosphate => 6-Pyruvoyltetrahydropterin. 7,8-Dihydroneopterin 3'-triphosphate <=> 6-Pyruvoyltetrahydropterin + Triphosphate (R04286, EC 4.2.3.12). Catalysed by 6-pyruvoyltetrahydropterin/6-carboxytetrahydropterin synthase: MSSIT_3485.
* 4-Methyl-5-(2-phosphooxyethyl)thiazole + 4-Amino-5-hydroxymethyl-2-methylpyrimidine diphosphate => Thiamin monophosphate. 4-Amino-5-hydroxymethyl-2-methylpyrimidine diphosphate + 4-Methyl-5-(2-phosphooxyethyl)thiazole <=> Diphosphate + Thiamin monophosphate (R03223, EC 2.5.1.3). Catalysed by thiamine-phosphate pyrophosphorylase: MSSIT_1488; hydroxymethylpyrimidine kinase / phosphomethylpyrimidine kinase / thiamine-phosphate diphosphorylase: MSSIT_1117.
* Menaquinone => Menaquinol. Menaquinone + H+ + NADH <=> Menaquinol + NAD+ (R02964, EC 1.6.5.2). Catalysed by NAD(P)H dehydrogenase (quinone): MSSIT_0119, MSSIT_0279; NAD(P)H dehydrogenase (quinone): MSSIT_2904.
* NAD+ => NADP+. ATP + NAD+ <=> ADP + NADP+ (R00104, EC 2.7.1.23). Catalysed by NAD+ kinase: MSSIT_2269.
* 6-Hydroxymethyl-7,8-dihydropterin diphosphate => N-[(7,8-Dihydropterin-6-yl)methyl]-4-(beta-D-ribofuranosyl)aniline 5'-phosphate. 6-Hydroxymethyl-7,8-dihydropterin diphosphate + 4-(beta-D-Ribofuranosyl)aniline 5'-phosphate <=> N-[(7,8-Dihydropterin-6-yl)methyl]-4-(beta-D-ribofuranosyl)aniline 5'-phosphate + Diphosphate (R10339, EC 2.5.1.105). Catalysed by 7,8-dihydropterin-6-yl-methyl-4-(beta-D-ribofuranosyl)aminobenzene 5'-phosphate synthase: MSSIT_1841, MSSIT_3680.
* 4-Amino-5-hydroxymethyl-2-methylpyrimidine => 4-Amino-2-methyl-5-(phosphooxymethyl)pyrimidine. ATP + 4-Amino-5-hydroxymethyl-2-methylpyrimidine <=> ADP + 4-Amino-2-methyl-5-(phosphooxymethyl)pyrimidine (R03471, EC 2.7.1.49). Catalysed by hydroxymethylpyrimidine kinase / phosphomethylpyrimidine kinase / thiamine-phosphate diphosphorylase: MSSIT_1117.
* 5-(2-Hydroxyethyl)-4-methylthiazole => 4-Methyl-5-(2-phosphooxyethyl)thiazole. ATP + 5-(2-Hydroxyethyl)-4-methylthiazole <=> ADP + 4-Methyl-5-(2-phosphooxyethyl)thiazole (R04448, EC 2.7.1.50). Catalysed by hydroxyethylthiazole kinase: MSSIT_1487.
* L-Methionine => S-Adenosyl-L-methionine. Orthophosphate + Diphosphate + S-Adenosyl-L-methionine <=> ATP + L-Methionine + H2O (R00177, EC 2.5.1.6). Catalysed by S-adenosylmethionine synthetase: MSSIT_0179, MSSIT_0853.
* Nicotinate => Nicotinate D-ribonucleotide. Nicotinate D-ribonucleotide + Diphosphate + ADP + Orthophosphate <=> Nicotinate + 5-Phospho-alpha-D-ribose 1-diphosphate + ATP + H2O + H+ (R01724, EC 6.3.4.21). Catalysed by nicotinate phosphoribosyltransferase: MSSIT_2519.
* Cob(I)alamin => Cobamide coenzyme. ATP + Cob(I)alamin <=> Triphosphate + Cobamide coenzyme (R01492, EC 2.5.1.17). Catalysed by cob(I)alamin adenosyltransferase: MSSIT_1728.
* 5,6,7,8-Tetrahydromethanopterin => Tetrahydrosarcinapterin. ATP + 5,6,7,8-Tetrahydromethanopterin + L-Glutamate <=> ADP + Orthophosphate + Tetrahydrosarcinapterin (R09594, EC 6.3.2.33). Catalysed by tetrahydromethanopterin:alpha-L-glutamate ligase: MSSIT_2508.
* L-Cysteine => [Enzyme]-S-sulfanylcysteine. [Enzyme]-cysteine + L-Cysteine <=> [Enzyme]-S-sulfanylcysteine + L-Alanine (R07460, EC 2.8.1.7). Catalysed by cysteine desulfurase: MSSIT_0719, MSSIT_2343, MSSIT_2506.
* 7,8-Dihydromethanopterin => 5,6,7,8-Tetrahydromethanopterin. 5,6,7,8-Tetrahydromethanopterin + Acceptor <=> 7,8-Dihydromethanopterin + Reduced acceptor (R10802, EC 1.5.99.15). Catalysed by dihydromethanopterin reductase (acceptor): MSSIT_0615.

Name of this pathway: Biosynthesis of cofactors - Methanosarcina siciliae T4/M
KEGG pathway msw01240

## Modules complete in this genome
* Adenine ribonucleotide biosynthesis, IMP => ADP,ATP (M00049)
* De novo pyrimidine biosynthesis, glutamine (+ PRPP) => UMP (M00051)
* Pyrimidine ribonucleotide biosynthesis, UMP => UDP/UTP,CDP/CTP (M00052)
* F420 biosynthesis, archaea (M00378)
* 2-Oxocarboxylic acid chain extension, 2-oxoglutarate => 2-oxoadipate => 2-oxopimelate => 2-oxosuberate (M00608)
* Heme biosynthesis, archaea, siroheme => heme (M00847)
* Coenzyme F430 biosynthesis, sirohydrochlorin => coenzyme F430 (M00836)
* Molybdenum cofactor biosynthesis, GTP => molybdenum cofactor (M00880)
* Pyridoxal phosphate biosynthesis, R5P + glyceraldehyde-3P + glutamine => pyridoxal-P (M00916)
* Methanofuran biosynthesis (M00935)
* Thiamine biosynthesis, archaea, AIR (+ NAD+) => TMP/TPP (M00896)
